A KEGG organism pathway
Organism: Salmonella enterica subsp. enterica serovar Newport SL254 (Prokaryotes > Bacteria > Enterobacteria > Salmonella)
The steps and any description are KEGG's general ones. This genome's genes are matched to them by orthology.

Reactions
* Propenoyl-CoA <=> 3-Hydroxypropionyl-CoA. 3-Hydroxypropionyl-CoA <=> Propenoyl-CoA + H2O (R03045, EC 4.2.1.17). Catalysed by 3-hydroxyacyl-CoA dehydrogenase / enoyl-CoA hydratase / 3-hydroxybutyryl-CoA epimerase: fadJ (SNSL254_A2577); 3-hydroxyacyl-CoA dehydrogenase / enoyl-CoA hydratase / 3-hydroxybutyryl-CoA epimerase / enoyl-CoA isomerase: fadB (SNSL254_A4262).
* beta-Alanine <=> 3-Oxopropanoate. beta-Alanine + 2-Oxoglutarate <=> 3-Oxopropanoate + L-Glutamate (R00908, EC 2.6.1.19). Catalysed by 4-aminobutyrate aminotransferase / (S)-3-amino-2-methylpropionate transaminase / 5-aminovalerate transaminase: gabT (SNSL254_A2989).
* beta-Alanine => Pantothenate. ATP + (R)-Pantoate + beta-Alanine <=> AMP + Diphosphate + Pantothenate (R02473, EC 6.3.2.1). Catalysed by pantoate--beta-alanine ligase: panC (SNSL254_A0198).
* L-Aspartate => beta-Alanine. L-Aspartate <=> beta-Alanine + CO2 (R00489, EC 4.1.1.11). Catalysed by aspartate 1-decarboxylase: panD (SNSL254_A0197).
* 5,6-Dihydrouracil <=> Uracil. 5,6-Dihydrouracil + NAD+ <=> Uracil + NADH + H+ (R00977, EC 1.3.1.1). Catalysed by dihydropyrimidine dehydrogenase (NAD+) subunit PreT: SNSL254_A2376; dihydropyrimidine dehydrogenase (NAD+) subunit PreA: SNSL254_A2377.
* 4-Aminobutyraldehyde => 4-Aminobutanoate. 4-Aminobutyraldehyde + NAD+ + H2O <=> 4-Aminobutanoate + NADH + H+ (R02549, EC 1.2.1.19). Catalysed by aminobutyraldehyde dehydrogenase: ydcW (SNSL254_A1712).

The pathway described above: beta-Alanine metabolism - Salmonella enterica subsp. enterica serovar Newport SL254
KEGG pathway see00410
Class: Metabolism > Metabolism of other amino acids
